SRR9206178.asm1 (Gibbons-Lab/2021_microbiome_course_data): Vitamins and Cofactor Biosynthesis
Organism: an organism or community that the file does not name
7 reactions and 6 genes.
The model file names no subsystems; reactions are grouped by the subsystem or pathway that their identifiers have in BiGG, VMH, KEGG or MetaCyc, so a group may be only a fragment of its pathway.

1. Adenosylcobinamide-phosphate synthase, EC 6.3.1.10
   Adenosyl-cobyric acid + 1-Aminopropan-2-ol + ATP => Adenosyl cobinamide + ADP + H+ + Phosphate  (cytosol)
   Genes: k141_17_250 or (k141_17_250 and k141_46_6)

2. Adenosylcobinamide-phosphate synthase, EC 6.3.1.10
   Adenosyl-cobyric acid + D-1-Aminopropan-2-ol O-phosphate + ATP => Adenosyl cobinamide phosphate + ADP + H+ + Phosphate  (cytosol)
   Genes: k141_17_250 or k141_17_254 or (k141_17_250 and k141_46_6)

3. Hydroxymethylpyrimidine kinase (CTP)
   4-Amino-5-hydroxymethyl-2-methylpyrimidine + CTP => 4-Amino-2-methyl-5-phosphomethylpyrimidine + CDP + H+  (cytosol)
   Genes: k141_17_393

4. Hydroxymethylpyrimidine kinase (UTP)
   4-Amino-5-hydroxymethyl-2-methylpyrimidine + UTP => 4-Amino-2-methyl-5-phosphomethylpyrimidine + H+ + UDP  (cytosol)
   Genes: k141_17_393

5. Hydroxymethylpyrimidine kinase (GTP)
   4-Amino-5-hydroxymethyl-2-methylpyrimidine + GTP => 4-Amino-2-methyl-5-phosphomethylpyrimidine + GDP + H+  (cytosol)
   Genes: k141_17_393

6. 5,10-methylenetetrahydrofolate reductase (FADH2), EC 1.7.99.5
   FADH2 + H+ + 5,10-Methylenetetrahydrofolate => 5-Methyltetrahydrofolate + FAD  (cytosol)
   Genes: k141_30_274

7. Phosphopantothenate-cysteine ligase, EC 6.3.2.5
   D-4'-Phosphopantothenate + CTP + L-Cysteine => N-((R)-4-Phosphopantothenoyl)-L-cysteine + CDP + H+ + Phosphate  (cytosol)
   Genes: k141_30_99